1-Acyl-sn-glycero-3-phosphoethanolamine (N-C18:0) metabolism (SMP0695780)

Organism: Neisseria flavescens SK114
Category: Metabolite Pathway / Metabolic
Propagated by homology from SMP0653491

Summary
The metabolism of 1-Acyl-sn-glycero-3-phosphoethanolamine compounds represents a tightly coordinated sequence of biosynthetic and degradative processes that connect lipid metabolism with central carbon pathways such as glycolysis. The pathway typically begins with the formation of glycerol 3-phosphate, generated through the NADPH-dependent reduction of dihydroxyacetone phosphate (DHAP) by glycerol-3-phosphate dehydrogenase, linking the lipid pathway to glycolytic intermediates. This glycerol 3-phosphate then serves as a foundational scaffold for phospholipid biosynthesis. In the first acylation step, glycerol-3-phosphate acyltransferase transfers an acyl group from a corresponding acyl-CoA (such as lauroyl-, myristoyl-, or palmitoyl-CoA) to the sn-1 position, producing a lysophosphatidic acid (LysoPA) species. A second acyl chain, typically unsaturated, is added at the sn-2 position by 1-acylglycerol-3-phosphate O-acyltransferase, forming a fully acylated phosphatidic acid (PA). This PA is then activated by CDP-diglyceride synthetase using cytidine triphosphate (CTP) to yield CDP-diacylglycerol (CDP-DG), a key intermediate in the biosynthesis of phospholipids. Through the action of phosphatidylserine synthase, L-serine is incorporated to form phosphatidylserine (PS), which is subsequently decarboxylated by phosphatidylserine decarboxylase to produce phosphatidylethanolamine (PE). This PE can then undergo N-acylation of its ethanolamine headgroup, catalyzed by phospholipase A1, which transfers an additional acyl group (often saturated) from an acyl-CoA to form 1-Acyl-sn-glycero-3-phosphoethanolamine (N-acyl-PE). At this point, the N-acyl-PE molecule may function as a membrane-associated signaling or structural lipid. However, it can also be routed back into central metabolism. Glycerophosphoryl diester phosphodiesterase hydrolyzes the compound to yield 1-acyl-sn-glycerol 3-phosphate, ethanolamine, and a proton. The liberated ethanolamine is further catabolized by ethanolamine ammonia-lyase, which converts it into acetaldehyde and ammonia. Acetaldehyde is then oxidized by acetaldehyde dehydrogenase in the presence of NAD⁺ and Coenzyme A to form acetyl-CoA, a core metabolic intermediate that feeds directly into the TCA cycle or glycolysis via the acetyl-CoA.